# Fatty acid metabolism - Oncorhynchus masou masou (cherry salmon) (part 2 of 2)
KEGG pathway omm01212
Organism: Oncorhynchus masou masou (cherry salmon) (Eukaryotes > Animals > Fishes > other Teleostei)
The steps and any description are KEGG's general ones. This genome's genes are matched to them by orthology.

beta-Oxidation (module M00087, complete in this genome):
25. Butanoyl-CoA <=> Crotonoyl-CoA. Butanoyl-CoA + FAD <=> FADH2 + Crotonoyl-CoA (R01175, EC 1.3.3.6, 1.3.8.1, 1.3.8.7). Catalysed by acyl-CoA oxidase: acox3, acox1, 135539129; butyryl-CoA dehydrogenase: 135518133, 135544587; acyl-CoA dehydrogenase: acadm; short-chain 2-methylacyl-CoA dehydrogenase: 135511817, 135511820.
26. Crotonoyl-CoA <=> (S)-3-Hydroxybutanoyl-CoA. (S)-3-Hydroxybutanoyl-CoA <=> Crotonoyl-CoA + H2O (R03026, EC 4.2.1.17). Catalysed by enoyl-CoA hydratase: echs1; enoyl-CoA hydratase / 3-hydroxyacyl-CoA dehydrogenase / 3,2-trans-enoyl-CoA isomerase: ehhadh; enoyl-CoA hydratase / long-chain 3-hydroxyacyl-CoA dehydrogenase: hadhab, 135525592.
27. (S)-3-Hydroxybutanoyl-CoA <=> Acetoacetyl-CoA. (S)-3-Hydroxybutanoyl-CoA + NAD+ <=> Acetoacetyl-CoA + NADH + H+ (R01975, EC 1.1.1.35). Catalysed by 3-hydroxyacyl-CoA dehydrogenase: hadh; enoyl-CoA hydratase / 3-hydroxyacyl-CoA dehydrogenase / 3,2-trans-enoyl-CoA isomerase: ehhadh.
28. Acetoacetyl-CoA <=> Acetyl-CoA. 2 Acetyl-CoA <=> CoA + Acetoacetyl-CoA (R00238, EC 2.3.1.16, 2.3.1.9). Catalysed by acetyl-CoA C-acetyltransferase: acat1, acat2; acetyl-CoA acyltransferase 2: acaa2, 135542963; acetyl-CoA acyltransferase: hadhb; acetyl-CoA acyltransferase 1: acaa1.

Fatty acid elongation in mitochondria (module M00085, complete in this genome):
1. Acyl-CoA + Acetyl-CoA => 3-Oxoacyl-CoA. Acyl-CoA + Acetyl-CoA <=> CoA + 3-Oxoacyl-CoA (R00391, EC 2.3.1.16). Catalysed by acetyl-CoA acyltransferase 2: acaa2, 135542963; acetyl-CoA acyltransferase: hadhb.
2. 3-Oxoacyl-CoA => (3S)-3-Hydroxyacyl-CoA. (3S)-3-Hydroxyacyl-CoA + NAD+ <=> 3-Oxoacyl-CoA + NADH + H+ (R01778, EC 1.1.1.211, 1.1.1.35). Catalysed by 3-hydroxyacyl-CoA dehydrogenase: hadh; enoyl-CoA hydratase / long-chain 3-hydroxyacyl-CoA dehydrogenase: hadhab, 135525592.
3. (3S)-3-Hydroxyacyl-CoA => trans-2,3-Dehydroacyl-CoA. (3S)-3-Hydroxyacyl-CoA <=> trans-2,3-Dehydroacyl-CoA + H2O (R02685, EC 4.2.1.17). Catalysed by enoyl-CoA hydratase: echs1; enoyl-CoA hydratase / long-chain 3-hydroxyacyl-CoA dehydrogenase: hadhab, 135525592.
4. trans-2,3-Dehydroacyl-CoA => Acyl-CoA. Acyl-CoA + NADP+ <=> trans-2,3-Dehydroacyl-CoA + NADPH + H+ (R07162, EC 1.3.1.38). Catalysed by mitochondrial enoyl-[acyl-carrier protein] reductase / trans-2-enoyl-CoA reductase: 135522419, 135557541.
5. From the substrate of step 1: Butanoyl-CoA + Acetyl-CoA <=> 3-Oxohexanoyl-CoA. Reaction R01177 (acat1, acat2, acaa2, 135542963, hadhb, acaa1), as in step 24 of module M00087.
6. 3-Oxohexanoyl-CoA <=> (S)-Hydroxyhexanoyl-CoA. Reaction R04748 (hadh, ehhadh, hadhab, 135525592), as in step 23 of module M00087.
7. (S)-Hydroxyhexanoyl-CoA <=> trans-Hex-2-enoyl-CoA. Reaction R04749 (echs1, ehhadh, hadhab, 135525592), as in step 22 of module M00087.
8. trans-Hex-2-enoyl-CoA => Hexanoyl-CoA. trans-Hex-2-enoyl-CoA + NADPH + H+ <=> Hexanoyl-CoA + NADP+ (R06985, EC 1.3.1.38). Catalysed by mitochondrial enoyl-[acyl-carrier protein] reductase / trans-2-enoyl-CoA reductase: 135522419, 135557541.
9. Hexanoyl-CoA + Acetyl-CoA <=> 3-Oxooctanoyl-CoA. Reaction R04747 (acaa2, 135542963, hadhb, acaa1), as in step 20 of module M00087.
10. 3-Oxooctanoyl-CoA <=> (S)-3-Hydroxyoctanoyl-CoA. Reaction R04745 (hadh, ehhadh, hadhab, 135525592), as in step 19 of module M00087.
11. (S)-3-Hydroxyoctanoyl-CoA <=> trans-Oct-2-enoyl-CoA. Reaction R04746 (echs1, ehhadh, hadhab, 135525592), as in step 18 of module M00087.
12. trans-Oct-2-enoyl-CoA => Octanoyl-CoA. Octanoyl-CoA + NADP+ <=> trans-Oct-2-enoyl-CoA + NADPH + H+ (R03776, EC 1.3.1.38). Catalysed by mitochondrial enoyl-[acyl-carrier protein] reductase / trans-2-enoyl-CoA reductase: 135522419, 135557541.
13. Octanoyl-CoA + Acetyl-CoA <=> 3-Oxodecanoyl-CoA. Reaction R03778 (acaa2, 135542963, hadhb, acaa1), as in step 16 of module M00087.
14. 3-Oxodecanoyl-CoA <=> (S)-Hydroxydecanoyl-CoA. Reaction R04743 (hadh, ehhadh, hadhab, 135525592), as in step 15 of module M00087.
15. (S)-Hydroxydecanoyl-CoA <=> trans-Dec-2-enoyl-CoA. Reaction R04744 (echs1, ehhadh, hadhab, 135525592), as in step 14 of module M00087.
16. trans-Dec-2-enoyl-CoA => Decanoyl-CoA. Decanoyl-CoA + NADP+ <=> trans-Dec-2-enoyl-CoA + NADPH + H+ (R04753, EC 1.3.1.38). Catalysed by mitochondrial enoyl-[acyl-carrier protein] reductase / trans-2-enoyl-CoA reductase: 135522419, 135557541.
17. Decanoyl-CoA + Acetyl-CoA <=> 3-Oxododecanoyl-CoA. Reaction R04742 (acaa2, 135542963, hadhb, acaa1), as in step 12 of module M00087.
18. 3-Oxododecanoyl-CoA <=> (S)-3-Hydroxydodecanoyl-CoA. Reaction R04741 (hadh, ehhadh, hadhab, 135525592), as in step 11 of module M00087.
19. (S)-3-Hydroxydodecanoyl-CoA <=> 2-trans-Dodecenoyl-CoA. Reaction R04170 (echs1, ehhadh, hadhab, 135525592), as in step 10 of module M00087.
20. 2-trans-Dodecenoyl-CoA => Lauroyl-CoA. Lauroyl-CoA + NADP+ <=> 2-trans-Dodecenoyl-CoA + NADPH + H+ (R03856, EC 1.3.1.38). Catalysed by mitochondrial enoyl-[acyl-carrier protein] reductase / trans-2-enoyl-CoA reductase: 135522419, 135557541.
21. Lauroyl-CoA + Acetyl-CoA <=> 3-Oxotetradecanoyl-CoA. Reaction R03858 (acaa2, 135542963, hadhb, acaa1), as in step 8 of module M00087.
22. 3-Oxotetradecanoyl-CoA <=> (S)-3-Hydroxytetradecanoyl-CoA. Reaction R04739 (hadh, ehhadh, hadhab, 135525592), as in step 7 of module M00087.
23. (S)-3-Hydroxytetradecanoyl-CoA <=> trans-Tetradec-2-enoyl-CoA. Reaction R04740 (echs1, ehhadh, hadhab, 135525592), as in step 6 of module M00087.
24. trans-Tetradec-2-enoyl-CoA => Tetradecanoyl-CoA. Tetradecanoyl-CoA + NADP+ <=> trans-Tetradec-2-enoyl-CoA + NADPH + H+ (R03989, EC 1.3.1.38). Catalysed by mitochondrial enoyl-[acyl-carrier protein] reductase / trans-2-enoyl-CoA reductase: 135522419, 135557541.
25. Tetradecanoyl-CoA + Acetyl-CoA <=> 3-Oxopalmitoyl-CoA. Reaction R03991 (acaa2, 135542963, hadhb, acaa1), as in step 4 of module M00087.
26. 3-Oxopalmitoyl-CoA <=> (S)-3-Hydroxyhexadecanoyl-CoA. Reaction R04737 (hadh, ehhadh, hadhab, 135525592), as in step 3 of module M00087.
27. (S)-3-Hydroxyhexadecanoyl-CoA <=> trans-Hexadec-2-enoyl-CoA. Reaction R04738 (echs1, ehhadh, hadhab, 135525592), as in step 2 of module M00087.
28. trans-Hexadec-2-enoyl-CoA => Palmitoyl-CoA. Palmitoyl-CoA + NADP+ <=> trans-Hexadec-2-enoyl-CoA + NADPH + H+ (R01278, EC 1.3.1.38). Catalysed by mitochondrial enoyl-[acyl-carrier protein] reductase / trans-2-enoyl-CoA reductase: 135522419, 135557541.

beta-Oxidation, peroxisome, VLCFA (module M00861, complete in this genome):
1. (6Z,9Z,12Z,15Z,18Z,21Z)-Tetracosahexaenoyl-CoA => (2E,6Z,9Z,12Z,15Z,18Z,21Z)-Tetracosaheptaenoyl-CoA. (6Z,9Z,12Z,15Z,18Z,21Z)-Tetracosahexaenoyl-CoA + Oxygen <=> (2E,6Z,9Z,12Z,15Z,18Z,21Z)-Tetracosaheptaenoyl-CoA + Hydrogen peroxide (R07934, EC 1.3.3.6). Catalysed by acyl-CoA oxidase: acox3, acox1, 135539129.
2. (2E,6Z,9Z,12Z,15Z,18Z,21Z)-Tetracosaheptaenoyl-CoA => (3R,6Z,9Z,12Z,15Z,18Z,21Z)-3-Hydroxytetracosahexaenoyl-CoA. (3R,6Z,9Z,12Z,15Z,18Z,21Z)-3-Hydroxytetracosahexaenoyl-CoA <=> (2E,6Z,9Z,12Z,15Z,18Z,21Z)-Tetracosaheptaenoyl-CoA + H2O (R07935, EC 4.2.1.119). Catalysed by (3R)-3-hydroxyacyl-CoA dehydrogenase / 3a,7a,12a-trihydroxy-5b-cholest-24-enoyl-CoA hydratase / enoyl-CoA hydratase 2: hsd17b4 (135517512).
3. (3R,6Z,9Z,12Z,15Z,18Z,21Z)-3-Hydroxytetracosahexaenoyl-CoA => (6Z,9Z,12Z,15Z,18Z,21Z)-3-Oxotetracosahexaenoyl-CoA. (3R,6Z,9Z,12Z,15Z,18Z,21Z)-3-Hydroxytetracosahexaenoyl-CoA + NAD+ <=> (6Z,9Z,12Z,15Z,18Z,21Z)-3-Oxotetracosahexaenoyl-CoA + NADH + H+ (R07936, EC 1.1.1.-). Catalysed by (3R)-3-hydroxyacyl-CoA dehydrogenase / 3a,7a,12a-trihydroxy-5b-cholest-24-enoyl-CoA hydratase / enoyl-CoA hydratase 2: hsd17b4.
4. (6Z,9Z,12Z,15Z,18Z,21Z)-3-Oxotetracosahexaenoyl-CoA => (4Z,7Z,10Z,13Z,16Z,19Z)-Docosahexaenoyl-CoA. (4Z,7Z,10Z,13Z,16Z,19Z)-Docosahexaenoyl-CoA + Acetyl-CoA <=> CoA + (6Z,9Z,12Z,15Z,18Z,21Z)-3-Oxotetracosahexaenoyl-CoA (R07937, EC 2.3.1.16, 2.3.1.176). Catalysed by acetyl-CoA acyltransferase 1: acaa1; sterol carrier protein 2: scp2a (135509496).
5. New starting compound: (6Z,9Z,12Z,15Z,18Z)-Tetracosapentaenoyl-CoA => (2E,6Z,9Z,12Z,15Z,18Z)-Tetracosahexaenoyl-CoA. (6Z,9Z,12Z,15Z,18Z)-Tetracosapentaenoyl-CoA + Oxygen <=> (2E,6Z,9Z,12Z,15Z,18Z)-Tetracosahexaenoyl-CoA + Hydrogen peroxide (R07950, EC 1.3.3.6). Catalysed by acyl-CoA oxidase: acox3, acox1, 135539129.
6. (2E,6Z,9Z,12Z,15Z,18Z)-Tetracosahexaenoyl-CoA => (3R,6Z,9Z,12Z,15Z,18Z)-3-Hydroxytetracosapentaenoyl-CoA. (3R,6Z,9Z,12Z,15Z,18Z)-3-Hydroxytetracosapentaenoyl-CoA <=> (2E,6Z,9Z,12Z,15Z,18Z)-Tetracosahexaenoyl-CoA + H2O (R07951, EC 4.2.1.119). Catalysed by (3R)-3-hydroxyacyl-CoA dehydrogenase / 3a,7a,12a-trihydroxy-5b-cholest-24-enoyl-CoA hydratase / enoyl-CoA hydratase 2: hsd17b4.
7. (3R,6Z,9Z,12Z,15Z,18Z)-3-Hydroxytetracosapentaenoyl-CoA => (6Z,9Z,12Z,15Z,18Z)-3-Oxotetracosapentaenoyl-CoA. (3R,6Z,9Z,12Z,15Z,18Z)-3-Hydroxytetracosapentaenoyl-CoA + NAD+ <=> (6Z,9Z,12Z,15Z,18Z)-3-Oxotetracosapentaenoyl-CoA + NADH + H+ (R07952, EC 1.1.1.-). Catalysed by (3R)-3-hydroxyacyl-CoA dehydrogenase / 3a,7a,12a-trihydroxy-5b-cholest-24-enoyl-CoA hydratase / enoyl-CoA hydratase 2: hsd17b4.
8. (6Z,9Z,12Z,15Z,18Z)-3-Oxotetracosapentaenoyl-CoA => (4Z,7Z,10Z,13Z,16Z)-Docosapentaenoyl-CoA. (4Z,7Z,10Z,13Z,16Z)-Docosapentaenoyl-CoA + Acetyl-CoA <=> CoA + (6Z,9Z,12Z,15Z,18Z)-3-Oxotetracosapentaenoyl-CoA (R07953, EC 2.3.1.16, 2.3.1.176). Catalysed by acetyl-CoA acyltransferase 1: acaa1; sterol carrier protein 2: scp2a.

Fatty acid biosynthesis, initiation (module M00082, complete in this genome):
1. Acetyl-CoA => Malonyl-CoA. ATP + Acetyl-CoA + HCO3- <=> ADP + Orthophosphate + Malonyl-CoA (R00742, EC 6.4.1.2). Catalysed by acetyl-CoA carboxylase / biotin carboxylase 1: 135548379, 135550483.
2. Malonyl-CoA => Malonyl-[acyl-carrier protein]. Malonyl-CoA + Acyl-carrier protein <=> CoA + Malonyl-[acyl-carrier protein] (R01626, EC 2.3.1.39, 2.3.1.85). Catalysed by [acyl-carrier-protein] S-malonyltransferase: mcat (135515726); fatty acid synthase, animal type: 135511930, fasn.
3. From the substrate of step 1: Acetyl-CoA => Acetyl-[acyl-carrier protein]. Acetyl-CoA + Acyl-carrier protein <=> CoA + Acetyl-[acyl-carrier protein] (R01624, EC 2.3.1.85). Catalysed by fatty acid synthase, animal type: 135511930, fasn.
4. Acetyl-[acyl-carrier protein] + Malonyl-[acyl-carrier protein] => Acetoacetyl-[acp]. Reaction R04355 (135511930, fasn, oxsm), as in step 1 of module M00083.

Further reactions:
Hexadecanoic acid => Palmitoyl-CoA. ATP + Hexadecanoic acid + CoA <=> AMP + Palmitoyl-CoA + Diphosphate (R01280, EC 6.2.1.3). Catalysed by long-chain-fatty-acid---CoA ligase: acsl5 (135504800), acsl1a (135506655), 135507825, acsl2 (135514122), 135514883, 135526677, 135541370, 135545642, 135548485, 135548826, 135550588, 135550954, 135553099, 135558637; long-chain-fatty-acid---CoA ligase: acsbg2 (135512846), 135514287, 135536515, 135556461.
Hexadecanoyl-[acp] => Hexadecanoic acid. Hexadecanoyl-[acp] + H2O <=> Acyl-carrier protein + Hexadecanoic acid (R01706, EC 2.3.1.85). Catalysed by fatty acid synthase, animal type: 135511930, fasn.
Hexadecanoyl-[acp] => 3-Oxostearoyl-[acp]. Hexadecanoyl-[acp] + Malonyl-[acyl-carrier protein] <=> 3-Oxostearoyl-[acp] + Acyl-carrier protein + CO2 (R07762, EC 2.3.1.179, 2.3.1.199). Catalysed by 3-oxoacyl-[acyl-carrier-protein] synthase II: oxsm; elongation of very long chain fatty acids protein 6: 135504991, 135512393, 135524024, elovl6 (135526491), 135545976.
Palmitoyl-CoA => Hexadecanoic acid. Palmitoyl-CoA + H2O <=> CoA + Hexadecanoic acid (R01274, EC 3.1.2.22). Catalysed by palmitoyl-protein thioesterase: 135521249, 135550095, 135552302, 135552390.
Palmitoyl-CoA => 3-Oxostearoyl-CoA. Malonyl-CoA + Palmitoyl-CoA <=> 3-Oxostearoyl-CoA + CoA + CO2 (R07758, EC 2.3.1.199). Catalysed by elongation of very long chain fatty acids protein 6: 135504991, 135512393, 135524024, elovl6, 135545976.
3-Oxostearoyl-CoA => 3-Hydroxyoctadecanoyl-CoA. 3-Oxostearoyl-CoA + NADPH + H+ <=> 3-Hydroxyoctadecanoyl-CoA + NADP+ (R07759, EC 1.1.1.330). Catalysed by 17beta-estradiol 17-dehydrogenase / very-long-chain 3-oxoacyl-CoA reductase: 135509623, 135549379, 135550639, hsd17b12b (135555358), 135556694.
3-Hydroxyoctadecanoyl-CoA => (2E)-Octadecenoyl-CoA. 3-Hydroxyoctadecanoyl-CoA <=> (2E)-Octadecenoyl-CoA + H2O (R07760, EC 4.2.1.134). Catalysed by very-long-chain (3R)-3-hydroxyacyl-CoA dehydratase: hacd4 (135510635), 135517481, 135519316, 135522577, 135532924, 135538158, 135538159, 135547591, hacd3 (135556783).
(2E)-Octadecenoyl-CoA => Stearoyl-CoA. (2E)-Octadecenoyl-CoA + NADPH + H+ <=> Stearoyl-CoA + NADP+ (R07761, EC 1.3.1.93). Catalysed by very-long-chain enoyl-CoA reductase: 135517124, tecrl2a (135523168), 135537403, 135537404, 135537405, tecrb (135537888), 135554483, 135555287.
Links Stearoyl-CoA and Oleoyl-CoA. Stearoyl-CoA + 2 Ferrocytochrome b5 + Oxygen + 2 H+ <=> Oleoyl-CoA + 2 Ferricytochrome b5 + 2 H2O (R02222, EC 1.14.19.1). Catalysed by stearoyl-CoA desaturase (Delta-9 desaturase): scdb (135511160), 135512223, 135517694, 135532445, 135537845.
Linoleoyl-CoA => gamma-Linolenoyl-CoA. Linoleoyl-CoA + 2 Ferrocytochrome b5 + Oxygen + 2 H+ <=> gamma-Linolenoyl-CoA + 2 Ferricytochrome b5 + 2 H2O (R03814, EC 1.14.19.3). Catalysed by acyl-CoA 6-desaturase (Delta-6 desaturase): 135556732, 135556750, 135556751, 135556752.
(9Z,12Z,15Z)-Octadecatrienoyl-CoA => (6Z,9Z,12Z,15Z)-Octadecatetraenoyl-CoA. (9Z,12Z,15Z)-Octadecatrienoyl-CoA + 2 Ferrocytochrome b5 + Oxygen + 2 H+ <=> (6Z,9Z,12Z,15Z)-Octadecatetraenoyl-CoA + 2 Ferricytochrome b5 + 2 H2O (R07933, EC 1.14.19.3). Catalysed by acyl-CoA 6-desaturase (Delta-6 desaturase): 135556732, 135556750, 135556751, 135556752.
Oleoyl-CoA => (6Z,9Z)-Octadecadienoyl-CoA. Oleoyl-CoA + 2 Ferrocytochrome b5 + Oxygen + 2 H+ <=> (6Z,9Z)-Octadecadienoyl-CoA + 2 Ferricytochrome b5 + 2 H2O (R12167, EC 1.14.19.3). Catalysed by acyl-CoA 6-desaturase (Delta-6 desaturase): 135556732, 135556750, 135556751, 135556752.
L-Palmitoylcarnitine => Palmitoyl-CoA. Palmitoyl-CoA + L-Carnitine <=> CoA + L-Palmitoylcarnitine (R01923, EC 2.3.1.21). Catalysed by carnitine O-palmitoyltransferase 1, liver isoform: 135504859, 135509281, cpt1ab (135509730), 135524315, 135534174, 135538927, cpt1a2b (135555918); carnitine O-palmitoyltransferase 2: cpt2 (135513131).
(9Z,12Z,15Z,18Z,21Z)-Tetracosapentaenoyl-CoA => (6Z,9Z,12Z,15Z,18Z,21Z)-Tetracosahexaenoyl-CoA. (9Z,12Z,15Z,18Z,21Z)-Tetracosapentaenoyl-CoA + 2 Ferrocytochrome b5 + Oxygen + 2 H+ <=> (6Z,9Z,12Z,15Z,18Z,21Z)-Tetracosahexaenoyl-CoA + 2 Ferricytochrome b5 + 2 H2O (R11110, EC 1.14.19.3). Catalysed by acyl-CoA 6-desaturase (Delta-6 desaturase): 135556732, 135556750, 135556751, 135556752.
(9Z,12Z,15Z,18Z)-Tetracosatetraenoyl-CoA => (6Z,9Z,12Z,15Z,18Z)-Tetracosapentaenoyl-CoA. (9Z,12Z,15Z,18Z)-Tetracosatetraenoyl-CoA + 2 Ferrocytochrome b5 + Oxygen + 2 H+ <=> (6Z,9Z,12Z,15Z,18Z)-Tetracosapentaenoyl-CoA + 2 Ferricytochrome b5 + 2 H2O (R11111, EC 1.14.19.3). Catalysed by acyl-CoA 6-desaturase (Delta-6 desaturase): 135556732, 135556750, 135556751, 135556752.
Icosenoyl-CoA => (8Z,11Z)-Icosadienoyl-CoA. Icosenoyl-CoA + 2 Ferrocytochrome b5 + Oxygen + 2 H+ <=> (8Z,11Z)-Icosadienoyl-CoA + 2 Ferricytochrome b5 + 2 H2O (R12168, EC 1.14.19.3). Catalysed by acyl-CoA 6-desaturase (Delta-6 desaturase): 135556732, 135556750, 135556751, 135556752.
(11Z,14Z,17Z)-Icosatrienoyl-CoA => (8Z,11Z,14Z,17Z)-Icosatetraenoyl-CoA. (11Z,14Z,17Z)-Icosatrienoyl-CoA + 2 Ferrocytochrome b5 + Oxygen + 2 H+ <=> (8Z,11Z,14Z,17Z)-Icosatetraenoyl-CoA + 2 Ferricytochrome b5 + 2 H2O (R12170, EC 1.14.19.3). Catalysed by acyl-CoA 6-desaturase (Delta-6 desaturase): 135556732, 135556750, 135556751, 135556752.
(11Z,14Z)-Icosadienoyl-CoA => 8,11,14-Eicosatrienoyl-CoA. (11Z,14Z)-Icosadienoyl-CoA + 2 Ferrocytochrome b5 + Oxygen + 2 H+ <=> 8,11,14-Eicosatrienoyl-CoA + 2 Ferricytochrome b5 + 2 H2O (R12171, EC 1.14.19.3). Catalysed by acyl-CoA 6-desaturase (Delta-6 desaturase): 135556732, 135556750, 135556751, 135556752.
Malonate => Malonyl-CoA. ATP + Malonate + CoA <=> AMP + Diphosphate + Malonyl-CoA (R12300, EC 6.2.1.76, 6.2.1.-). Catalysed by malonyl-CoA/methylmalonyl-CoA synthetase: acsf3 (135504524).

Other genes on the map:
135522902: very long chain fatty acid elongase 2-like [K10205; EC 2.3.1.199]
135512141: very long chain fatty acid elongase 5-like [K10244; EC 2.3.1.199]
elovl5 (135523460): (RefSeq) elongation of very long chain fatty acids protein 5 [K10244; EC 2.3.1.199]
135512577: very long chain fatty acid elongase 1-like [K10247; EC 2.3.1.199]
135513313: very long chain fatty acid elongase 1-like [K10247; EC 2.3.1.199]
elovl1b (135524726): (RefSeq) elongation of very long chain fatty acids protein 1b [K10247; EC 2.3.1.199]
135558764: very long chain fatty acid elongase 1-like [K10247; EC 2.3.1.199]
135505874: very long chain fatty acid elongase 4-like [K10249; EC 2.3.1.199]
elovl8a (135508057): (RefSeq) ELOVL fatty acid elongase 8a [K10249; EC 2.3.1.199]
elovl8b (135512565): (RefSeq) ELOVL fatty acid elongase 8b [K10249; EC 2.3.1.199]
elovl4a (135520973): (RefSeq) elongation of very long chain fatty acids protein 4a [K10249; EC 2.3.1.199]
135524736: very long chain fatty acid elongase 4-like [K10249; EC 2.3.1.199]
135557687: very long chain fatty acid elongase 4-like [K10249; EC 2.3.1.199]
135513858: very long chain fatty acid elongase 7-like isoform X1 [K10250; EC 2.3.1.199]
135518344: very long chain fatty acid elongase 7-like [K10250; EC 2.3.1.199]
135544400: uncharacterized protein LOC135544400 isoform X1 [K10250; EC 2.3.1.199]
hsd17b8 (135549966): (RefSeq) estradiol 17-beta-dehydrogenase 8 [K13370; EC 1.1.1.62, 1.1.1.239]

Modules complete in this genome:
beta-Oxidation, acyl-CoA synthesis (M00086)
Fatty acid elongation in endoplasmic reticulum (M00415)
Fatty acid biosynthesis, initiation (M00082)
Fatty acid biosynthesis, elongation (M00083)
Fatty acid elongation in mitochondria (M00085)
beta-Oxidation (M00087)
beta-Oxidation, peroxisome, VLCFA (M00861)
